Biosynthesis of secondary metabolites - Pararhodospirillum photometricum (part 2 of 3)
KEGG pathway rpm01110
Organism: Pararhodospirillum photometricum (Prokaryotes > Bacteria > Alphaproteobacteria > Pararhodospirillum)
The steps and any description are KEGG's general ones. This genome's genes are matched to them by orthology.
Only part of this genome's gene assignments is listed here.

Ubiquinone biosynthesis, O2-independent, prokaryotes, chorismate (+ polyprenyl-PP) => ubiquinol (module M00989, partly present):
2) 4-Hydroxybenzoate + all-trans-Polyprenyl diphosphate <=> 4-Hydroxy-3-polyprenylbenzoate. Reaction R05000 (RSPPHO_02770), as in step 2 of module M00117.
3) 4-Hydroxy-3-polyprenylbenzoate <=> 2-Polyprenylphenol. Reaction R04985 (RSPPHO_00774, RSPPHO_01912), as in step 3 of module M00117.
4) 2-Polyprenylphenol <=> 2-Polyprenyl-6-hydroxyphenol. 2-Polyprenylphenol + Prephenate + Acceptor <=> 2-Polyprenyl-6-hydroxyphenol + Phenylpyruvate + CO2 + Reduced acceptor (R13439, EC 1.97.1.15). Catalysed by 2-(all-trans-polyprenyl)phenol 6-hydroxylase (prephenate) UbiU: RSPPHO_00769; 2-(all-trans-polyprenyl)phenol 6-hydroxylase (prephenate) UbiV: RSPPHO_00770.
5) 2-Polyprenyl-6-hydroxyphenol <=> 2-Polyprenyl-6-methoxyphenol. Reaction R08769 (ubiG), as in step 5 of module M00117.
6) 2-Polyprenyl-6-methoxyphenol <=> 2-Methoxy-6-all-trans-polyprenyl-1,4-benzoquinol. 2-Polyprenyl-6-methoxyphenol + Prephenate + Acceptor <=> 2-Methoxy-6-all-trans-polyprenyl-1,4-benzoquinol + Phenylpyruvate + CO2 + Reduced acceptor (R13440, EC 1.97.1.15). Catalysed by 2-(all-trans-polyprenyl)phenol 6-hydroxylase (prephenate) UbiU: RSPPHO_00769; 2-(all-trans-polyprenyl)phenol 6-hydroxylase (prephenate) UbiV: RSPPHO_00770.
7) 2-Methoxy-6-all-trans-polyprenyl-1,4-benzoquinol <=> 5-Methoxy-2-methyl-3-(all-trans-polyprenyl)benzene-1,4-diol. Reaction R09737 (RSPPHO_01360, RSPPHO_02786), as in step 7 of module M00117.
8) 5-Methoxy-2-methyl-3-(all-trans-polyprenyl)benzene-1,4-diol <=> 3-Demethylubiquinol. 5-Methoxy-2-methyl-3-(all-trans-polyprenyl)benzene-1,4-diol + Prephenate + Acceptor <=> 3-Demethylubiquinol + Phenylpyruvate + CO2 + Reduced acceptor (R13441, EC 1.97.1.15). Catalysed by 2-(all-trans-polyprenyl)phenol 6-hydroxylase (prephenate) UbiU: RSPPHO_00769; 2-(all-trans-polyprenyl)phenol 6-hydroxylase (prephenate) UbiV: RSPPHO_00770.
9) 3-Demethylubiquinol <=> Ubiquinol. Reaction R12657 (ubiG), as in step 9 of module M00117.

Shikimate pathway, phosphoenolpyruvate + erythrose-4P => chorismate (module M00022, partly present):
1) Phosphoenolpyruvate + D-Erythrose 4-phosphate <=> 2-Dehydro-3-deoxy-D-arabino-heptonate 7-phosphate. Phosphoenolpyruvate + D-Erythrose 4-phosphate + H2O <=> 2-Dehydro-3-deoxy-D-arabino-heptonate 7-phosphate + Orthophosphate (R01826, EC 2.5.1.54). Catalysed by 3-deoxy-7-phosphoheptulonate synthase: RSPPHO_00846.
2) 2-Dehydro-3-deoxy-D-arabino-heptonate 7-phosphate <=> 3-Dehydroquinate. Reaction R03083.
3) 3-Dehydroquinate <=> 3-Dehydroshikimate. 3-Dehydroquinate <=> 3-Dehydroshikimate + H2O (R03084, EC 4.2.1.10). Catalysed by 3-dehydroquinate dehydratase II: RSPPHO_00974.
4) 3-Dehydroshikimate <=> Shikimate. Shikimate + NADP+ <=> 3-Dehydroshikimate + NADPH + H+ (R02413, EC 1.1.1.25). Catalysed by shikimate dehydrogenase: aroE (RSPPHO_00924).
5) Shikimate <=> Shikimate 3-phosphate. ATP + Shikimate <=> ADP + Shikimate 3-phosphate (R02412, EC 2.7.1.71). Catalysed by shikimate kinase: aroK (RSPPHO_01375).
6) Shikimate 3-phosphate <=> 5-O-(1-Carboxyvinyl)-3-phosphoshikimate. Phosphoenolpyruvate + Shikimate 3-phosphate <=> Orthophosphate + 5-O-(1-Carboxyvinyl)-3-phosphoshikimate (R03460, EC 2.5.1.19). Catalysed by 3-phosphoshikimate 1-carboxyvinyltransferase: aroA (RSPPHO_02193).
7) 5-O-(1-Carboxyvinyl)-3-phosphoshikimate <=> Chorismate. 5-O-(1-Carboxyvinyl)-3-phosphoshikimate <=> Chorismate + Orthophosphate (R01714, EC 4.2.3.5). Catalysed by chorismate synthase: aroC (RSPPHO_00055).

Ornithine-ammonia cycle (module M00978, partly present):
1) Ammonia <=> L-Glutamine. ATP + L-Glutamate + Ammonia <=> ADP + Orthophosphate + L-Glutamine (R00253, EC 6.3.1.2). Catalysed by glutamine synthetase: puuA (RSPPHO_01856), glnA1 (RSPPHO_02176), RSPPHO_03017, glnA2 (RSPPHO_03033).
2) L-Glutamine <=> Carbamoyl phosphate. 2 ATP + L-Glutamine + HCO3- + H2O <=> 2 ADP + Orthophosphate + L-Glutamate + Carbamoyl phosphate (R00575, EC 6.3.5.5). Catalysed by carbamoyl-phosphate synthase large subunit: RSPPHO_03168; carbamoyl-phosphate synthase small subunit: RSPPHO_03169.
3) Carbamoyl phosphate <=> L-Citrulline. Carbamoyl phosphate + L-Ornithine <=> Orthophosphate + L-Citrulline (R01398, EC 2.1.3.3). Catalysed by ornithine carbamoyltransferase: RSPPHO_03098.
4) L-Citrulline <=> N-(L-Arginino)succinate. ATP + L-Citrulline + L-Aspartate <=> AMP + Diphosphate + N-(L-Arginino)succinate (R01954, EC 6.3.4.5). Catalysed by argininosuccinate synthase: argG (RSPPHO_02926).
5) N-(L-Arginino)succinate <=> L-Arginine. N-(L-Arginino)succinate <=> Fumarate + L-Arginine (R01086, EC 4.3.2.1). Catalysed by argininosuccinate lyase: argH (RSPPHO_02141).
6) L-Arginine <=> CO2 + Ammonia. Reaction R13308.

Glyoxylate cycle (module M00012, partly present):
1) Acetyl-CoA + Oxaloacetate <=> Citrate. Citrate + CoA <=> Acetyl-CoA + H2O + Oxaloacetate (R00351, EC 2.3.3.1, 2.3.3.5). Catalysed by citrate synthase: RSPPHO_01184, prpC (RSPPHO_02006).
2) Citrate <=> cis-Aconitate. Citrate <=> cis-Aconitate + H2O (R01325, EC 4.2.1.3). Catalysed by aconitate hydratase: RSPPHO_02503, RSPPHO_02504.
3) cis-Aconitate <=> Isocitrate. Isocitrate <=> cis-Aconitate + H2O (R01900, EC 4.2.1.3). Catalysed by aconitate hydratase: RSPPHO_02503, RSPPHO_02504.
4) Isocitrate <=> Glyoxylate. Reaction R00479.
5) Acetyl-CoA + Glyoxylate => (S)-Malate. Reaction R00472 or R00473 then R10612.
6) (S)-Malate <=> Oxaloacetate. (S)-Malate + NAD+ <=> Oxaloacetate + NADH + H+ (R00342, EC 1.1.1.37). Catalysed by malate dehydrogenase: mdh (RSPPHO_02650).

Trehalose biosynthesis, D-glucose-1P => trehalose (module M00565, partly present):
1) D-Glucose 1-phosphate <=> ADP-glucose. ATP + D-Glucose 1-phosphate <=> Diphosphate + ADP-glucose (R00948, EC 2.7.7.27). Catalysed by glucose-1-phosphate adenylyltransferase: glgC (RSPPHO_00088).
2) ADP-glucose <=> Amylose. ADP-glucose + Amylose <=> ADP + Amylose (R02421, EC 2.4.1.21). Catalysed by starch synthase: glgA (RSPPHO_00087).
3) Amylose <=> Starch (R02110, EC 2.4.1.18). Catalysed by 1,4-alpha-glucan branching enzyme: glgB (RSPPHO_01036).
4) Starch <=> Maltodextrin. Starch + n H2O <=> (n+1) Maltodextrin (R11261, EC 3.2.1.68). Catalysed by isoamylase: RSPPHO_00371, RSPPHO_00672, RSPPHO_01035.
5) Maltodextrin <=> 1-alpha-D-[(1->4)-alpha-D-Glucosyl](n-1)-alpha-D-glucopyranoside. Reaction R01824.
6) 1-alpha-D-[(1->4)-alpha-D-Glucosyl](n-1)-alpha-D-glucopyranoside <=> alpha,alpha-Trehalose. Reaction R11256.

Spirilloxanthin biosynthesis, bacteria, lycopene => spirilloxanthin (module M01039, partly present):
1) Lycopene <=> 1-Hydroxy-1,2-dihydrolycopene. Lycopene + H2O <=> 1-Hydroxy-1,2-dihydrolycopene (R07519, EC 4.2.1.131). Catalysed by carotenoid 1,2-hydratase: crtC (RSPPHO_02322).
2) 1-Hydroxy-1,2-dihydrolycopene <=> 3,4-Dehydrorhodopin. 1-Hydroxy-1,2-dihydrolycopene + Acceptor <=> 3,4-Dehydrorhodopin + Reduced acceptor (R07520, EC 1.3.99.27). Catalysed by 1-hydroxycarotenoid 3,4-desaturase: crtD (RSPPHO_02323).
3) 3,4-Dehydrorhodopin <=> Anhydrorhodovibrin. Reaction R07521.
4) Anhydrorhodovibrin <=> Rhodovibrin. Anhydrorhodovibrin + H2O <=> Rhodovibrin (R07522, EC 4.2.1.131). Catalysed by carotenoid 1,2-hydratase: crtC.
5) Rhodovibrin <=> Hydroxyspirilloxanthin (R07523, EC 1.3.99.27). Catalysed by 1-hydroxycarotenoid 3,4-desaturase: crtD.
6) Hydroxyspirilloxanthin <=> Spirilloxanthin. Reaction R07524.

C10-C20 isoprenoid biosynthesis, bacteria (module M00364, partly present):
1) Dimethylallyl diphosphate + Isopentenyl diphosphate <=> Geranyl diphosphate. Dimethylallyl diphosphate + Isopentenyl diphosphate <=> Diphosphate + Geranyl diphosphate (R01658, EC 2.5.1.1). Catalysed by farnesyl diphosphate synthase: RSPPHO_01448; geranylgeranyl diphosphate synthase, type II: crtE (RSPPHO_02324).
2) Geranyl diphosphate + Isopentenyl diphosphate <=> trans,trans-Farnesyl diphosphate. Geranyl diphosphate + Isopentenyl diphosphate <=> Diphosphate + trans,trans-Farnesyl diphosphate (R02003, EC 2.5.1.10). Catalysed by farnesyl diphosphate synthase: RSPPHO_01448; geranylgeranyl diphosphate synthase, type II: crtE.
3) trans,trans-Farnesyl diphosphate + Isopentenyl diphosphate <=> Geranylgeranyl diphosphate. trans,trans-Farnesyl diphosphate + Isopentenyl diphosphate <=> Diphosphate + Geranylgeranyl diphosphate (R02061, EC 2.5.1.29). Catalysed by geranylgeranyl diphosphate synthase, type II: crtE.

Pantothenate biosynthesis, valine/L-aspartate => pantothenate (module M00119, partly present):
1) L-Valine <=> 3-Methyl-2-oxobutanoic acid. Reaction R01214 (RSPPHO_00760, RSPPHO_02087), as in step 5 of module M00019.
2) 3-Methyl-2-oxobutanoic acid <=> 2-Dehydropantoate. 5,10-Methylenetetrahydrofolate + 3-Methyl-2-oxobutanoic acid + H2O <=> Tetrahydrofolate + 2-Dehydropantoate (R01226, EC 2.1.2.11). Catalysed by 3-methyl-2-oxobutanoate hydroxymethyltransferase: panB (RSPPHO_01261).
3) 2-Dehydropantoate <=> (R)-Pantoate. Reaction R02472.
4) New starting compound: L-Aspartate <=> beta-Alanine. Reaction R00489.
5) (R)-Pantoate + beta-Alanine <=> Pantothenate. ATP + (R)-Pantoate + beta-Alanine <=> AMP + Diphosphate + Pantothenate (R02473, EC 6.3.2.1). Catalysed by pantoate--beta-alanine ligase: panC (RSPPHO_01262).

Further reactions:
* 3-Oxo-OPC8-CoA <=> OPC6-CoA. OPC6-CoA + Acetyl-CoA <=> CoA + 3-Oxo-OPC8-CoA (R07891, EC 2.3.1.16). Catalysed by acetyl-CoA acyltransferase: RSPPHO_02813.
* 3-Oxo-OPC6-CoA <=> OPC4-CoA. OPC4-CoA + Acetyl-CoA <=> CoA + 3-Oxo-OPC6-CoA (R07895, EC 2.3.1.16). Catalysed by acetyl-CoA acyltransferase: RSPPHO_02813.
* 3-Oxo-OPC4-CoA <=> (+)-7-Isojasmonic acid CoA. (+)-7-Isojasmonic acid CoA + Acetyl-CoA <=> CoA + 3-Oxo-OPC4-CoA (R07899, EC 2.3.1.16). Catalysed by acetyl-CoA acyltransferase: RSPPHO_02813.
* Acetyl-CoA <=> Acetoacetyl-CoA. 2 Acetyl-CoA <=> CoA + Acetoacetyl-CoA (R00238, EC 2.3.1.16, 2.3.1.9). Catalysed by acetyl-CoA C-acetyltransferase: RSPPHO_00160, RSPPHO_00502, RSPPHO_02420; acetyl-CoA acyltransferase: RSPPHO_02813.
* trans-Anhydromevalonate 5-phosphate <=> Isopentenyl phosphate. trans-Anhydromevalonate 5-phosphate <=> Isopentenyl phosphate + CO2 (R12895, EC 4.1.1.126). Catalysed by flavin prenyltransferase: RSPPHO_01912.
* D-Ribulose 1,5-bisphosphate <=> 2-Phosphoglycolate + 3-Phospho-D-glycerate. D-Ribulose 1,5-bisphosphate + Oxygen <=> 3-Phospho-D-glycerate + 2-Phosphoglycolate (R03140, EC 4.1.1.39). Catalysed by ribulose-bisphosphate carboxylase large chain: cbbL2 (RSPPHO_00538), cbbM (RSPPHO_03165); ribulose-bisphosphate carboxylase small chain: ccbS2 (RSPPHO_00537).
* 2-Phosphoglycolate <=> Glycolate. 2-Phosphoglycolate + H2O <=> Glycolate + Orthophosphate (R01334, EC 3.1.3.18). Catalysed by phosphoglycolate phosphatase: cbbZ (RSPPHO_00191), RSPPHO_01215, RSPPHO_01852.
* Glycine <=> L-Serine. 5,10-Methylenetetrahydrofolate + Glycine + H2O <=> Tetrahydrofolate + L-Serine (R00945, EC 2.1.2.1). Catalysed by glycine hydroxymethyltransferase: glyA2 (RSPPHO_02038).
* Hydroxypyruvate <=> D-Glycerate. D-Glycerate + NAD+ <=> Hydroxypyruvate + NADH + H+ (R01388, EC 1.1.1.26). Catalysed by glyoxylate reductase: RSPPHO_00781.
* Glycine <=> Ammonia. Glycine + Tetrahydrofolate + NAD+ <=> 5,10-Methylenetetrahydrofolate + Ammonia + CO2 + NADH + H+ (R01221, EC 1.4.1.27). Catalysed by glycine cleavage system P protein (glycine dehydrogenase) subunit 1: gcvPA (RSPPHO_02416); glycine cleavage system P protein (glycine dehydrogenase) subunit 2: RSPPHO_02415; dihydrolipoyl dehydrogenase: RSPPHO_02123, RSPPHO_02150; glycine cleavage system T protein (aminomethyltransferase): RSPPHO_02418; glycine cleavage system H protein: gcvH (RSPPHO_02417).
* 1,4-Dihydroxy-2-naphthoate + all-trans-Polyprenyl diphosphate <=> Demethylmenaquinol. all-trans-Polyprenyl diphosphate + 1,4-Dihydroxy-2-naphthoate <=> Demethylmenaquinol + Diphosphate + CO2 (R10757, EC 2.5.1.74). Catalysed by 1,4-dihydroxy-2-naphthoate polyprenyltransferase: RSPPHO_02785.
* Demethylmenaquinol <=> Menaquinol. Demethylmenaquinol + S-Adenosyl-L-methionine <=> Menaquinol + S-Adenosyl-L-homocysteine (R09736, EC 2.1.1.163). Catalysed by demethylmenaquinone methyltransferase / 2-methoxy-6-polyprenyl-1,4-benzoquinol methylase: RSPPHO_01360, RSPPHO_02786.
* Glycine <=> 5-Aminolevulinate. Succinyl-CoA + Glycine <=> 5-Aminolevulinate + CoA + CO2 (R00830, EC 2.3.1.37). Catalysed by 5-aminolevulinate synthase: RSPPHO_00402.
* Anthraniloyl-CoA <=> 2-Methylquinolin-4-ol. Anthraniloyl-CoA + 2 Malonyl-CoA <=> 2-Methylquinolin-4-ol + 3 CO2 + 3 CoA (R12049, EC 2.3.1.-). Catalysed by acyl carrier protein: RSPPHO_01109, RSPPHO_01367, RSPPHO_02819.
* Indoleglycerol phosphate <=> Indole. Indoleglycerol phosphate <=> Indole + D-Glyceraldehyde 3-phosphate (R02340, EC 4.2.1.20). Catalysed by tryptophan synthase alpha chain: RSPPHO_02672; tryptophan synthase beta chain: RSPPHO_02671; tryptophan synthase beta chain: RSPPHO_01933.
* L-Methionine <=> S-Adenosyl-L-methionine. Orthophosphate + Diphosphate + S-Adenosyl-L-methionine <=> ATP + L-Methionine + H2O (R00177, EC 2.5.1.6). Catalysed by S-adenosylmethionine synthetase: metK2 (RSPPHO_00187).
* gamma-Carotene <=> 1'-Hydroxy-gamma-carotene. gamma-Carotene + H2O <=> 1'-Hydroxy-gamma-carotene (R07516, EC 4.2.1.131). Catalysed by carotenoid 1,2-hydratase: crtC.
* L-Arogenate <=> L-Phenylalanine. L-Arogenate <=> L-Phenylalanine + H2O + CO2 (R00691, EC 4.2.1.51). Catalysed by prephenate dehydratase: RSPPHO_00849.
* L-Glutamate + L-Cysteine => gamma-L-Glutamyl-L-cysteine. ATP + L-Glutamate + L-Cysteine <=> ADP + Orthophosphate + gamma-L-Glutamyl-L-cysteine (R00894, EC 6.3.2.2). Catalysed by glutamate---cysteine ligase: RSPPHO_02772.
* trans,trans-Farnesyl diphosphate <=> di-trans,poly-cis-Undecaprenyl diphosphate. trans,trans-Farnesyl diphosphate + 8 Isopentenyl diphosphate <=> di-trans,poly-cis-Undecaprenyl diphosphate + 8 Diphosphate (R06447, EC 2.5.1.31). Catalysed by undecaprenyl diphosphate synthase: RSPPHO_00149.
* trans,trans-Farnesyl diphosphate <=> all-trans-Octaprenyl diphosphate. trans,trans-Farnesyl diphosphate + 5 Isopentenyl diphosphate <=> all-trans-Octaprenyl diphosphate + 5 Diphosphate (R09248, EC 2.5.1.90). Catalysed by octaprenyl-diphosphate synthase: RSPPHO_01897.
* Acyl-carrier protein + Malonyl-CoA <=> Malonyl-[acyl-carrier protein]. Malonyl-CoA + Acyl-carrier protein <=> CoA + Malonyl-[acyl-carrier protein] (R01626, EC 2.3.1.39). Catalysed by [acyl-carrier-protein] S-malonyltransferase: RSPPHO_01369.
* Acetyl-CoA <=> Malonyl-CoA. ATP + Acetyl-CoA + HCO3- <=> ADP + Orthophosphate + Malonyl-CoA (R00742, EC 6.4.1.2). Catalysed by acetyl-CoA carboxylase, biotin carboxylase subunit: RSPPHO_00976; acetyl-CoA carboxylase carboxyl transferase subunit alpha: RSPPHO_00106; acetyl-CoA carboxylase carboxyl transferase subunit beta: RSPPHO_02317; acetyl-CoA carboxylase biotin carboxyl carrier protein: RSPPHO_00975.
* Acetate <=> Acetyl-CoA. ATP + Acetate + CoA <=> AMP + Diphosphate + Acetyl-CoA (R00235, EC 6.2.1.1). Catalysed by acetyl-CoA synthetase: RSPPHO_01840, RSPPHO_02501.
* Propanoyl-CoA + Acetyl-CoA <=> 2-Methylacetoacetyl-CoA. Propanoyl-CoA + Acetyl-CoA <=> CoA + 2-Methylacetoacetyl-CoA (R00927, EC 2.3.1.16). Catalysed by acetyl-CoA acyltransferase: RSPPHO_02813.
* cis-beta-D-Glucosyl-2-hydroxycinnamate <=> cis-2-Hydroxycinnamate. cis-beta-D-Glucosyl-2-hydroxycinnamate + H2O <=> cis-2-Hydroxycinnamate + D-Glucose (R04998, EC 3.2.1.21). Catalysed by beta-glucosidase: RSPPHO_02424, RSPPHO_02425; beta-glucosidase: RSPPHO_00894.
* Malonyl-CoA <=> Dodecanoyl-[acyl-carrier protein]. Malonyl-CoA + Acetyl-CoA <=> Dodecanoyl-[acyl-carrier protein] (R11671). Catalysed by 3-oxoacyl-[acyl-carrier protein] reductase: RSPPHO_01368; enoyl-[acyl-carrier protein] reductase I: RSPPHO_00054; [acyl-carrier-protein] S-malonyltransferase: RSPPHO_01369.
* L-Aspartate <=> Oxaloacetate. L-Aspartate + 2-Oxoglutarate <=> Oxaloacetate + L-Glutamate (R00355, EC 2.6.1.1). Catalysed by aspartate aminotransferase: RSPPHO_01344, RSPPHO_01991.
* Pyruvate <=> Phosphoenolpyruvate. ATP + Pyruvate <=> ADP + Phosphoenolpyruvate (R00200, EC 2.7.1.40). Catalysed by pyruvate kinase: RSPPHO_01330.
* Pyruvate <=> Acetyl-CoA. Pyruvate + CoA + NAD+ <=> Acetyl-CoA + CO2 + NADH + H+ (R00209, EC 1.2.1.104). Catalysed by pyruvate dehydrogenase E1 component subunit alpha: RSPPHO_00213; pyruvate dehydrogenase E1 component subunit beta: RSPPHO_00212; dihydrolipoyl dehydrogenase: RSPPHO_02123, RSPPHO_02150.
* Pyruvate <=> Acetyl-CoA. 2 Reduced ferredoxin + Acetyl-CoA + CO2 + 2 H+ <=> 2 Oxidized ferredoxin + Pyruvate + CoA (R01196, EC 1.2.7.1, 1.2.7.11). Catalysed by 2-oxoglutarate/2-oxoacid ferredoxin oxidoreductase subunit alpha: RSPPHO_02557; 2-oxoglutarate/2-oxoacid ferredoxin oxidoreductase subunit beta: RSPPHO_02556; pyruvate-ferredoxin/flavodoxin oxidoreductase: nifJ (RSPPHO_02736).
* Oxaloacetate <=> Phosphoenolpyruvate. GTP + Oxaloacetate <=> GDP + Phosphoenolpyruvate + CO2 (R00431, EC 4.1.1.32). Catalysed by phosphoenolpyruvate carboxykinase (GTP): RSPPHO_00347.
* Oxaloacetate <=> Phosphoenolpyruvate. ITP + Oxaloacetate <=> IDP + Phosphoenolpyruvate + CO2 (R00726, EC 4.1.1.32). Catalysed by phosphoenolpyruvate carboxykinase (GTP): RSPPHO_00347.
* 4-Coumarate <=> 4-Hydroxystyrene. 4-Coumarate <=> 4-Hydroxystyrene + CO2 (R02952, EC 4.1.1.102). Catalysed by flavin prenyltransferase: RSPPHO_01912.
* Feruloyl-CoA <=> 4-Hydroxy-3-methoxyphenyl-beta-hydroxypropanoyl-CoA. Feruloyl-CoA + H2O <=> 4-Hydroxy-3-methoxyphenyl-beta-hydroxypropanoyl-CoA (R05772, EC 4.1.2.61). Catalysed by feruloyl-CoA hydratase/lyase: RSPPHO_02617.
* 4-Hydroxy-3-methoxyphenyl-beta-hydroxypropanoyl-CoA <=> 4-Hydroxy-3-methoxy-benzaldehyde. 4-Hydroxy-3-methoxyphenyl-beta-hydroxypropanoyl-CoA <=> 4-Hydroxy-3-methoxy-benzaldehyde + Acetyl-CoA (R05773, EC 4.1.2.61). Catalysed by feruloyl-CoA hydratase/lyase: RSPPHO_02617.
* Sinapyl alcohol <=> Syringyl lignin (R03919, EC 1.11.1.21). Catalysed by catalase-peroxidase: RSPPHO_01152.
* L-Tyrosine <=> 3-(4-Hydroxyphenyl)pyruvate. L-Tyrosine + 2-Oxoglutarate <=> 3-(4-Hydroxyphenyl)pyruvate + L-Glutamate (R00734, EC 2.6.1.1, 2.6.1.57, 2.6.1.9). Catalysed by aspartate aminotransferase: RSPPHO_01344, RSPPHO_01991; histidinol-phosphate aminotransferase: hisC; aromatic-amino-acid transaminase: RSPPHO_02217.
* Coniferyl alcohol <=> Guaiacyl lignin (R02596, EC 1.11.1.21). Catalysed by catalase-peroxidase: RSPPHO_01152.
* 4-Coumaryl alcohol <=> p-Hydroxyphenyl lignin (R04007, EC 1.11.1.21). Catalysed by catalase-peroxidase: RSPPHO_01152.
* Geranylgeranyl diphosphate <=> Phytyl diphosphate. Geranylgeranyl diphosphate + 3 H+ + 3 NADPH <=> Phytyl diphosphate + 3 NADP+ (R02063, EC 1.3.1.83). Catalysed by geranylgeranyl diphosphate/geranylgeranyl-bacteriochlorophyllide a reductase: bchP (RSPPHO_00051).
* all-trans-Neurosporene <=> Chloroxanthin. all-trans-Neurosporene + H2O <=> Chloroxanthin (R07532, EC 4.2.1.131). Catalysed by carotenoid 1,2-hydratase: crtC.
* Chloroxanthin <=> Demethylspheroidene (R07534, EC 1.3.99.27). Catalysed by 1-hydroxycarotenoid 3,4-desaturase: crtD.
* Spheroidene <=> Hydroxyspheroidene. Spheroidene + H2O <=> Hydroxyspheroidene (R07536, EC 4.2.1.131). Catalysed by carotenoid 1,2-hydratase: crtC.
* Spheroidenone <=> Hydroxyspheroidenone. Spheroidenone + H2O <=> Hydroxyspheroidenone (R07539, EC 4.2.1.131). Catalysed by carotenoid 1,2-hydratase: crtC.
* Dimethylallyl diphosphate <=> tRNA containing 6-isopentenyladenosine. Dimethylallyl diphosphate + tRNA adenine <=> Diphosphate + tRNA containing 6-isopentenyladenosine (R01122, EC 2.5.1.75). Catalysed by tRNA dimethylallyltransferase: miaA (RSPPHO_01277).
* Dimethylallyl diphosphate <=> 1-Hydroxy-2-methyl-2-butenyl 4-diphosphate. Dimethylallyl diphosphate + 2 Oxidized ferredoxin + H2O <=> 1-Hydroxy-2-methyl-2-butenyl 4-diphosphate + 2 Reduced ferredoxin + 2 H+ (R08210, EC 1.17.7.4). Catalysed by 4-hydroxy-3-methylbut-2-en-1-yl diphosphate reductase: RSPPHO_01950.
* 2-Oxoglutarate <=> Succinyl-CoA. 2 Reduced ferredoxin + Succinyl-CoA + CO2 + 2 H+ <=> 2 Oxidized ferredoxin + 2-Oxoglutarate + CoA (R01197, EC 1.2.7.11, 1.2.7.3). Catalysed by 2-oxoglutarate/2-oxoacid ferredoxin oxidoreductase subunit alpha: RSPPHO_02557; 2-oxoglutarate/2-oxoacid ferredoxin oxidoreductase subunit beta: RSPPHO_02556.
* 2-Oxoglutarate <=> Succinyl-CoA. 2-Oxoglutarate + CoA + NAD+ <=> Succinyl-CoA + CO2 + NADH + H+ (R08549, EC 1.2.1.105). Catalysed by 2-oxoglutarate dehydrogenase E1 component: RSPPHO_01888; dihydrolipoyl dehydrogenase: RSPPHO_02123, RSPPHO_02150; 2-oxoglutarate dehydrogenase E2 component (dihydrolipoamide succinyltransferase): RSPPHO_02122.
* L-Glutamate <=> 2-Oxoglutarate. 2 L-Glutamate + NADP+ <=> L-Glutamine + 2-Oxoglutarate + NADPH + H+ (R00114, EC 1.4.1.13). Catalysed by glutamate synthase (NADPH) large chain: RSPPHO_00467; glutamate synthase (NADPH) small chain: RSPPHO_00468.
* L-Glutamate <=> L-Glutamyl 5-phosphate. ATP + L-Glutamate <=> ADP + L-Glutamyl 5-phosphate (R00239, EC 2.7.2.11). Catalysed by glutamate 5-kinase: proB (RSPPHO_01892).
* L-Glutamate <=> N-Acetyl-L-glutamate. Acetyl-CoA + L-Glutamate <=> CoA + N-Acetyl-L-glutamate (R00259, EC 2.3.1.1). Catalysed by glutamate N-acetyltransferase / amino-acid N-acetyltransferase: RSPPHO_00411.
* N-Acetyl-L-glutamate <=> N-Acetyl-L-glutamate 5-phosphate. ATP + N-Acetyl-L-glutamate <=> ADP + N-Acetyl-L-glutamate 5-phosphate (R02649, EC 2.7.2.8). Catalysed by acetylglutamate kinase: argB (RSPPHO_01812).
* Uroporphyrinogen I <=> Coproporphyrinogen I. Uroporphyrinogen I <=> Coproporphyrinogen I + 4 CO2 (R04972, EC 4.1.1.37). Catalysed by uroporphyrinogen decarboxylase: hemE.
* Protoporphyrin <=> Magnesium protoporphyrin. ATP + Protoporphyrin + Magnesium cation + H2O <=> ADP + Orthophosphate + Magnesium protoporphyrin + 2 H+ (R03877, EC 6.6.1.1). Catalysed by magnesium chelatase subunit H: RSPPHO_00025; magnesium chelatase subunit I: RSPPHO_01487.
* Magnesium protoporphyrin <=> Magnesium protoporphyrin monomethyl ester. S-Adenosyl-L-methionine + Magnesium protoporphyrin <=> S-Adenosyl-L-homocysteine + Magnesium protoporphyrin monomethyl ester (R04237, EC 2.1.1.11). Catalysed by magnesium-protoporphyrin O-methyltransferase: bchM (RSPPHO_00027).
* 13(1)-Oxo-magnesium-protoporphyrin IX 13-monomethyl ester <=> Divinylprotochlorophyllide. 13(1)-Oxo-magnesium-protoporphyrin IX 13-monomethyl ester + S-Adenosyl-L-methionine <=> Divinylprotochlorophyllide + 5'-Deoxyadenosine + L-Methionine (R06270, EC 1.21.98.3). Catalysed by anaerobic magnesium-protoporphyrin IX monomethyl ester cyclase: RSPPHO_00441.
* 13(1)-Hydroxy-magnesium-protoporphyrin IX 13-monomethyl ester <=> 13(1)-Oxo-magnesium-protoporphyrin IX 13-monomethyl ester. 13(1)-Hydroxy-magnesium-protoporphyrin IX 13-monomethyl ester + S-Adenosyl-L-methionine <=> 13(1)-Oxo-magnesium-protoporphyrin IX 13-monomethyl ester + 5'-Deoxyadenosine + L-Methionine (R06269, EC 1.21.98.3). Catalysed by anaerobic magnesium-protoporphyrin IX monomethyl ester cyclase: RSPPHO_00441.
* Magnesium protoporphyrin monomethyl ester <=> 13(1)-Hydroxy-magnesium-protoporphyrin IX 13-monomethyl ester. Magnesium protoporphyrin monomethyl ester + S-Adenosyl-L-methionine + H2O <=> 13(1)-Hydroxy-magnesium-protoporphyrin IX 13-monomethyl ester + 5'-Deoxyadenosine + L-Methionine (R06268, EC 1.21.98.3). Catalysed by anaerobic magnesium-protoporphyrin IX monomethyl ester cyclase: RSPPHO_00441.
* 3-Phospho-D-glycerate <=> 3-Phospho-D-glyceroyl phosphate. ATP + 3-Phospho-D-glycerate <=> ADP + 3-Phospho-D-glyceroyl phosphate (R01512, EC 2.7.2.3). Catalysed by phosphoglycerate kinase: RSPPHO_00980.
* 3-Phospho-D-glycerate <=> 3-Phosphonooxypyruvate. 3-Phospho-D-glycerate + NAD+ <=> 3-Phosphonooxypyruvate + NADH + H+ (R01513, EC 1.1.1.95). Catalysed by D-3-phosphoglycerate dehydrogenase / 2-oxoglutarate reductase: RSPPHO_00633, serA (RSPPHO_02023).
* L-Serine <=> O-Phospho-L-serine. O-Phospho-L-serine + H2O <=> L-Serine + Orthophosphate (R00582, EC 3.1.3.3). Catalysed by phosphoserine phosphatase: RSPPHO_03179.
* O-Phospho-L-serine <=> 3-Phosphonooxypyruvate. O-Phospho-L-serine + 2-Oxoglutarate <=> 3-Phosphonooxypyruvate + L-Glutamate (R04173, EC 2.6.1.52). Catalysed by phosphoserine aminotransferase: RSPPHO_02022.
* L-Serine <=> L-Cysteine. L-Serine + Hydrogen sulfide <=> L-Cysteine + H2O (R00891, EC 4.2.1.22). Catalysed by cystathionine beta-synthase: RSPPHO_02829.
* L-Serine <=> L-Cystathionine. L-Serine + L-Homocysteine <=> L-Cystathionine + H2O (R01290, EC 4.2.1.22). Catalysed by cystathionine beta-synthase: RSPPHO_02829.
* L-Cystathionine <=> L-Cysteine. L-Cystathionine + H2O <=> L-Cysteine + Ammonia + 2-Oxobutanoate (R01001, EC 4.4.1.1). Catalysed by cystathionine gamma-lyase: RSPPHO_02828.
* L-Cystathionine <=> L-Homocysteine. L-Cystathionine + H2O <=> L-Homocysteine + Ammonia + Pyruvate (R01286, EC 4.4.1.13). Catalysed by cysteine-S-conjugate beta-lyase: RSPPHO_00132, metC (RSPPHO_01995).
* L-Homocysteine <=> L-Methionine. 5-Methyltetrahydrofolate + L-Homocysteine <=> Tetrahydrofolate + L-Methionine (R00946, EC 2.1.1.13). Catalysed by 5-methyltetrahydrofolate--homocysteine methyltransferase: RSPPHO_00256.
* 2-(2'-Methylthio)ethylmalic acid <=> 3-(2'-Methylthio)ethylmalic acid (R08620, EC 4.2.1.170). Catalysed by 3-isopropylmalate/(R)-2-methylmalate dehydratase large subunit: leuC.
* 2-Oxo-5-methylthiopentanoic acid <=> Homomethionine. 2-Oxo-5-methylthiopentanoic acid + L-Amino acid <=> Homomethionine + 2-Oxo acid (R08622, EC 2.6.1.-). Catalysed by branched-chain amino acid aminotransferase: RSPPHO_00760, RSPPHO_02087.
* D-Glycerate <=> 2-Phospho-D-glycerate. D-Glycerate + ATP <=> 2-Phospho-D-glycerate + ADP (R08572, EC 2.7.1.165). Catalysed by glycerate 2-kinase: RSPPHO_01014.
